A KEGG organism pathway
Organism: Sphingopyxis sp. OPL5 (Prokaryotes > Bacteria > Alphaproteobacteria > Sphingopyxis)
The steps and any description are KEGG's general ones. This genome's genes are matched to them by orthology.
Only part of this genome's gene assignments is listed here.

Reactions:
* Chloroacetaldehyde => Chloroacetic acid. Chloroacetaldehyde + NAD+ + H2O <=> Chloroacetic acid + NADH + H+ (R05286, EC 1.2.1.3). Catalysed by aldehyde dehydrogenase (NAD+): EEB18_020010.
* trans-3-Chloro-2-propene-1-ol => trans-3-Chloroallyl aldehyde. trans-3-Chloro-2-propene-1-ol + NAD+ <=> trans-3-Chloroallyl aldehyde + NADH + H+ (R05233, EC 1.1.1.1). Catalysed by S-(hydroxymethyl)glutathione dehydrogenase / alcohol dehydrogenase: EEB18_015400.
* trans-3-Chloroallyl aldehyde => trans-3-Chloroacrylic acid. trans-3-Chloroallyl aldehyde + H2O <=> trans-3-Chloroacrylic acid + 2 H+ (R05237, EC 1.2.1.3). Catalysed by aldehyde dehydrogenase (NAD+): EEB18_020010.
* cis-3-Chloro-2-propene-1-ol => cis-3-Chloroallyl aldehyde. cis-3-Chloro-2-propene-1-ol + NAD+ <=> cis-3-Chloroallyl aldehyde + NADH + H+ (R05234, EC 1.1.1.1). Catalysed by S-(hydroxymethyl)glutathione dehydrogenase / alcohol dehydrogenase: EEB18_015400.
* cis-3-Chloroallyl aldehyde => cis-3-Chloroacrylic acid. cis-3-Chloroallyl aldehyde + H2O <=> cis-3-Chloroacrylic acid + 2 H+ (R05238, EC 1.2.1.3). Catalysed by aldehyde dehydrogenase (NAD+): EEB18_020010.

This pathway is Chloroalkane and chloroalkene degradation - Sphingopyxis sp. OPL5.
KEGG pathway spog00625
Class: Metabolism > Xenobiotics biodegradation and metabolism
